Path2Models BMID000000141921: Folate biosynthesis
Organism: Butyrivibrio proteoclasticus (strain ATCC 51982 / DSM 14932 / B316)
11 reactions and 5 genes.
The model assigns no subsystems; reactions are grouped by the KEGG pathway of their KEGG reaction, so a group may be only a fragment of its pathway. Arrows are two-way because the pipeline did not curate directions.

1. dihydrofolate:NAD+ oxidoreductase, EC 1.5.1.3
   H(+) + NADH(2-) + folate ⇌ dihydrofolate(2-) + NAD(+)  (intracellular)
   Genes: bpr_I2287
   KEGG R02235

2. 5,6,7,8-tetrahydrofolate:NAD+ oxidoreductase, EC 1.5.1.3
   H(+) + NADH(2-) + dihydrofolate(2-) ⇌ (6S)-5,6,7,8-tetrahydrofolate + NAD(+)  (intracellular)
   Genes: bpr_I2287
   KEGG R00936

3. 5,6,7,8-tetrahydrofolate:NAD+ oxidoreductase, EC 1.5.1.3
   2 H(+) + 2 NADH(2-) + folate ⇌ (6S)-5,6,7,8-tetrahydrofolate + 2 NAD(+)  (intracellular)
   Genes: bpr_I2287
   KEGG R00937

4. 5,6,7,8-tetrahydrofolate:NADP+ oxidoreductase, EC 1.5.1.3
   H(+) + dihydrofolate(2-) + NADPH ⇌ NADP(+) + (6S)-5,6,7,8-tetrahydrofolate  (intracellular)
   Genes: bpr_I2287 or MetaCyc_GHKV_2313_MONOMER
   KEGG R00939

5. dihydrofolate:NADP+ oxidoreductase, EC 1.5.1.3
   H(+) + NADPH + folate ⇌ dihydrofolate(2-) + NADP(+)  (intracellular)
   Genes: bpr_I2287
   KEGG R02236

6. 7,8-dihydropteroate:L-glutamate ligase (ADP-forming), EC 6.3.2.12, 6.3.2.17
   H(+) + dihydrofolate(2-) + ADP + phosphate ⇌ ATP + L-glutamate + 7,8-dihydropteroate  (intracellular)
   Genes: bpr_I2155 or MetaCyc_GHKV_2180_MONOMER
   KEGG R02237

7. Tetrahydrofolyl-[Glu](n):L-glutamate gamma-ligase (ADP-forming), EC 6.3.2.17
   Tetrahydrofolyl-[Glu](n) + ATP + L-glutamate ⇌ Tetrahydrofolyl-[Glu](n) + ADP + phosphate  (intracellular)
   Genes: bpr_I2155
   KEGG R04241

8. Tetrahydrofolate:L-glutamate gamma-ligase (ADP-forming), EC 6.3.2.17
   ATP + (6S)-5,6,7,8-tetrahydrofolate + L-glutamate ⇌ a tetrahydrofolate-glutamate + ADP + phosphate  (intracellular)
   Genes: bpr_I2155
   KEGG R00942

9. 5,6,7,8-tetrahydrofolate:NADP+ oxidoreductase, EC 1.5.1.3
   2 H(+) + 2 NADPH + folate ⇌ 2 NADP(+) + (6S)-5,6,7,8-tetrahydrofolate  (intracellular)
   Genes: bpr_I2287
   KEGG R00940

10. 7-aminomethyl-7-carbaguanine:NADP+ oxidoreductase, EC 1.7.1.13
   3 H(+) + 7-cyano-7-deazaguanine + 2 NADPH ⇌ 7-ammoniomethyl-7-deazaguanine + 2 NADP(+)  (intracellular)
   KEGG R07605

11. 7-carboxy-7-carbaguanine:ammonia ligase (ADP-forming), EC 6.3.4.20
   H(+) + H2O + 7-cyano-7-deazaguanine + ADP + phosphate ⇌ NH4(+) + ATP + 7-carboxy-7-deazaguanine  (intracellular)
   Genes: bpr_I2427
   KEGG R09978